Cardiolipin Biosynthesis CL(14:1(9Z)/14:1(9Z)/15:0/29:0) (SMP0009712, PW010570)

Organism: Saccharomyces cerevisiae
Category: Metabolite Pathway / Metabolic

Description
The biosynthesis of cardiolipin (CL) begins in the endoplasmic reticulum. Glycerone phosphate interacts with an NADPH resulting in the release of NADP and glycerol 3-phosphate. Glycerol 3-phosphate reacts with glycerol-3-phosphate O-acyltransferase resulting in the release of 1-acyl-sn-glycerol 3-phosphate (lysophosphatidic acid or LysoPA). The resulting compound reacts with an acyl-CoA via lysophosphatidate acyltransferase, resulting in the release of a phosphatidic acid (PA or 1,2-diacyl-sn-glycerol 3-phosphate). Phosphatidic acid is transported to the mitochondrial outer membrane. Once in, it gets transported into the mitochondrial inner membrane. The phosphatidic acid reacts with cytidine triphosphate through a phosphatidate cytidyltransferase resulting in the release of a CDP-diacylglycerol (CDP-DG). The resulting compound reacts with a glycerol 3-phosphate through a CDP-diacylglycerol-glycerol-3-phosphate 3-phosphatidyltransferase resulting in the release of cytidine monophosphate and phosphatidylglycerophosphate (PGP). PGP reacts with phosphatidylglycerophosphatase GEP4 resulting in the release of phosphatidylglycerol (PG). PG reacts with a CDP-DG through a cardiolipin synthase resulting in the release of CL and cytidine monophosphate. Cardiolipin remodelling begins with the removal of an acyl chain to form 1-monolysocardiolipin (1-MLCL) via the lipase Cld1p. This is followed by the enzyme Taz1p transferring an acyl chain from a phospholipid (e.g. phosphatidylcholine) to reform cardiolipin.

Proteins
Glycerol-3-phosphate O-acyltransferase 2 (GPT2, P36148); Glycerol-3-phosphate O-acyltransferase 1 (SCT1, P32784); acyl-CoA:lyso-phospholipid acyltransferase (ALE1, Q08548); Probable 1-acyl-sn-glycerol-3-phosphate acyltransferase (SLC1, P33333); Lipase 4 (TGL4, P36165); Lysophosphatidic acid:oleoyl-CoA acyltransferase 1 (LOA1, Q06508); Lipase 5 (TGL5, Q12043); CDP-diacylglycerol--glycerol-3-phosphate 3-phosphatidyltransferase (PGS1, P25578); Phosphatidate cytidylyltransferase, mitochondrial (TAM41, P53230); Phosphatidylglycerophosphatase GEP4, mitochondrial (GEP4, P38812); Protein UPS1, mitochondrial (UPS1, Q05776); Mitochondrial distribution and morphology protein 34 (MDM34, P53083); Phosphatidate cytidylyltransferase (CDS1, P38221); Mitochondrial distribution and morphology protein 35 (MDM35, O60200); Maintenance of mitochondrial morphology protein 1 (MMM1, P41800); Mitochondrial distribution and morphology protein 10 (MDM10, P18409); Mitochondrial distribution and morphology protein 12 (MDM12, Q92328); Cardiolipin synthase (CMP-forming) (CRD1, Q07560); lipase Cldp1 (CENPK1137D_3078, N1P9W4); transacylase Taz1p (CENPK1137D_1833, N1NWI7)

Metabolites
(2E)-Hexadecenoyl-CoA; 1-MLCL(0:0/14:1(9Z)/14:1(9Z)/15:0); 1-palmitoylglycerol 3-phosphate; 2-MLCL(14:1(9Z)/14:1(9Z)/15:0/0:0); CDP-DG(14:1(9Z)/14:1(9Z)); CDP-DG(15:0/29:0); CL(14:1(9Z)/14:1(9Z)/15:0/29:0); Coenzyme A; Cytidine monophosphate; Cytidine triphosphate; Glycerol 3-phosphate; Glycerone phosphate; Hydrogen Ion; NADP; NADPH; PA(14:1(9Z)/14:1(9Z)); PG(16:0/16:0); PGP(16:0/16:0); Palmityl-CoA; Phosphate; Pyrophosphate; Water

Reactions
1. Hydrogen Ion + Glycerone phosphate + NADPH => NADP + Glycerol 3-phosphate
2. (2E)-Hexadecenoyl-CoA + Glycerol 3-phosphate => Coenzyme A + 1-palmitoylglycerol 3-phosphate; catalysed by Glycerol-3-phosphate O-acyltransferase (GPT2, SCT1)
3. Palmityl-CoA + 1-palmitoylglycerol 3-phosphate => Coenzyme A + PA(14:1(9Z)/14:1(9Z)); catalysed by oleoyl-CoA: lysophosphatidate acyltransferase (LOA1, ALE1, TGL4, SLC1, TGL5)
4. Transport: PA(14:1(9Z)/14:1(9Z)) [Mitochondrial Outer Membrane] => PA(14:1(9Z)/14:1(9Z)) [Inner Membrane]; transporter: Ups1/Mdm35p heterodimer (UPS1, MDM35)
5. Transport: PA(14:1(9Z)/14:1(9Z)) [Endoplasmic Reticulum] => PA(14:1(9Z)/14:1(9Z)) [Mitochondrial Outer Membrane]; transporter: ERMES COMPLEX (MMM1, MDM12, MDM10, MDM34)
6. Cytidine triphosphate + Hydrogen Ion + PA(14:1(9Z)/14:1(9Z)) => CDP-DG(14:1(9Z)/14:1(9Z)) + Pyrophosphate; catalysed by Phosphatidate cytidylyltransferase (CDS1, TAM41); EC 2.7.7.41
7. CDP-DG(14:1(9Z)/14:1(9Z)) + Glycerol 3-phosphate => Cytidine monophosphate + PGP(16:0/16:0) + Hydrogen Ion; catalysed by CDP-diacylglycerol--glycerol-3-phosphate 3-phosphatidyltransferase (PGS1); EC 2.7.8.5
8. Water + PGP(16:0/16:0) => PG(16:0/16:0) + Phosphate; catalysed by Phosphatidylglycerophosphatase GEP4, mitochondrial (GEP4); EC 3.1.3.27
9. PG(16:0/16:0) + CDP-DG(15:0/29:0) => Cytidine monophosphate + Hydrogen Ion + CL(14:1(9Z)/14:1(9Z)/15:0/29:0); catalysed by Cardiolipin synthase (CMP-forming) (CRD1); EC 2.7.8.41
10. CL(14:1(9Z)/14:1(9Z)/15:0/29:0) => CL(14:1(9Z)/14:1(9Z)/15:0/29:0) (the change is not specified)
11. CL(14:1(9Z)/14:1(9Z)/15:0/29:0) => 1-MLCL(0:0/14:1(9Z)/14:1(9Z)/15:0); catalysed by lipase Cldp1 (CENPK1137D_3078)
12. 1-MLCL(0:0/14:1(9Z)/14:1(9Z)/15:0) => 2-MLCL(14:1(9Z)/14:1(9Z)/15:0/0:0)
13. 2-MLCL(14:1(9Z)/14:1(9Z)/15:0/0:0) => 2-MLCL(14:1(9Z)/14:1(9Z)/15:0/0:0) (the change is not specified)
14. 2-MLCL(14:1(9Z)/14:1(9Z)/15:0/0:0) => CL(14:1(9Z)/14:1(9Z)/15:0/29:0); catalysed by transacylase Taz1p (CENPK1137D_1833)

References
PMID 8196651, PMID 7961476, PMID 15210723, PMID 7476212, PMID 8789261, PMID 9169874, PMID 11544256, PMID 8196765, PMID 24374639, PMID 7608137, PMID 1332308, PMID 8972579, PMID 8203164